One subsystem of ELEG2014-04.16 (ImNotaGit/MTA), a genome-scale metabolic model of an organism or community that the file does not name: 16 reactions.

- stearoyl-CoA -> an acyl-CoA in the mitochondrion. RXN909 230 m, no gene assigned. Synonyms: none
citations:
- crotonyl-CoA <-> an acyl-CoA in the mitochondrion. RXN909 216 m, no gene assigned. Synonyms: none
citations:
- hexanoyl-CoA <-> an acyl-CoA in the mitochondrion. RXN909 217 m, no gene assigned. Synonyms: none
citations:
- butyryl-CoA <-> an acyl-CoA in the mitochondrion. RXN909 215 m, no gene assigned. Synonyms: none
citations:
- stearoyl-CoA -> an acyl-CoA in the cytosol. RXN909 230 c, no gene assigned. Synonyms: none
citations:
- crotonyl-CoA <-> an acyl-CoA in the cytosol. RXN909 216 c, no gene assigned. Synonyms: none
citations:
- hexanoyl-CoA <-> an acyl-CoA in the cytosol. RXN909 217 c, no gene assigned. Synonyms: none
citations:
- butyryl-CoA <-> an acyl-CoA in the cytosol. RXN909 215 c, no gene assigned. Synonyms: none
citations:
- lauroyl-CoA -> an acyl-CoA in the mitochondrion. RXN909 227 m, no gene assigned. Synonyms: none
citations:
- palmitoyl-CoA -> an acyl-CoA in the cytosol. RXN909 229 c, no gene assigned. Synonyms: none
citations:
- palmitoyl-CoA -> an acyl-CoA in the mitochondrion. RXN909 229 m, no gene assigned. Synonyms: none
citations:
- lauroyl-CoA -> an acyl-CoA in the cytosol. RXN909 227 c, no gene assigned. Synonyms: none
citations:
- myristoyl-CoA -> an acyl-CoA in the cytosol. RXN909 231 c, no gene assigned. Synonyms: none
citations:
- myristoyl-CoA -> an acyl-CoA in the mitochondrion. RXN909 231 m, no gene assigned. Synonyms: none
citations:
- octanoyl-CoA -> an acyl-CoA in the cytosol. RXN909 228 c, no gene assigned. Synonyms: none
citations:
- octanoyl-CoA -> an acyl-CoA in the mitochondrion. RXN909 228 m, no gene assigned. Synonyms: none
citations:

Subsystem: acyl-CoA conversion